1263002.0 (lanl/friendlyNets): Histidine metabolism
Organism: Firmicutes bacterium CAG:124
6 reactions and 6 genes.
The model file names no subsystems; reactions are grouped by the subsystem or pathway that their identifiers have in BiGG, VMH, KEGG or MetaCyc, so a group may be only a fragment of its pathway.

reaction | equation | compartment | EC | gene rule | PMID
rxn00867_c0: L-histidine ammonia-lyase (urocanate-forming) | L-Histidine -> Urocanate + NH3 | cytosol | 4.3.1.3 | CCY43387.1 | -
rxn02085_c0: 4,5-Dihydro-4-oxo-5-imidazolepropanoate hydro-lyase | H+ + 4-Imidazolone-5-propanoate <-> H2O + Urocanate | cytosol | 4.2.1.49 | CCY43394.1 | -
rxn02160_c0: L-Histidinol-phosphate phosphohydrolase | L-histidinol-phosphate + H2O -> L-Histidinol + Phosphate | cytosol | 3.1.3.15 | CCY43778.1 | -
rxn01642_c0: 4-imidazolone-5-propanoate amidohydrolase | 4-Imidazolone-5-propanoate + H2O + H+ -> N-Formimino-L-glutamate | cytosol | 3.5.2.7 | CCY43396.1 | -
rxn01641_c0: 5-Formiminotetrahydrofolate:L-glutamate N-formiminotransferase | L-Glutamate + 5-Formiminotetrahydrofolate <-> Tetrahydrofolate + N-Formimino-L-glutamate | cytosol | 2.1.2.5 | CCY43389.1 or CCY43389.1 | -
rxn02853_c0: Imidazole acetaldehyde:NAD+ oxidoreductase | Imidazole acetaldehyde + H2O + NAD -> 4-Imidazoleacetate + NADH + 2 H+ | cytosol | 1.2.1.3 | CCY42116.1 | -

Genes: CCY43387.1, CCY43778.1, CCY43396.1, CCY42116.1, CCY43394.1, CCY43389.1